Glycine, serine, alanine, and threonine metabolism in Staphylococcus aureus subsp aureus CIG1612
Subsystem of AGORA2 Staphylococcus aureus subsp aureus CIG1612, a genome-scale metabolic model of Staphylococcus aureus subsp aureus CIG1612, version 2.01. It holds 22 reactions and 23 genes.

- L-aspartate + ATP => 4-Phospho-L-aspartate + ADP in the cytosol. aspartate kinase, irreversible, encoded by 931448.3.1870.peg or 931448.3.1933.peg.
- L-Aspartate 4-semialdehyde + NADP+ + phosphate <=> 4-Phospho-L-aspartate + H+ + NADPH in the cytosol. aspartate-semialdehyde dehydrogenase (EC 1.2.1.11), encoded by 931448.3.1934_2.peg.
- Choline + NAD+ => betaine aldehyde + H+ + NADH in the cytosol. choline dehydrogenase (EC 1.1.1.-, 1.1.1.1), encoded by DH51_RS06045.
- betaine aldehyde + H2O + NAD+ => glycine betaine + 2 H+ + NADH in the cytosol. betaine-aldehyde dehydrogenase (EC 1.2.1.8), encoded by DH51_RS06050.
- betaine aldehyde + H2O + NADP+ => glycine betaine + 2 H+ + NADPH in the cytosol. betaine-aldehyde dehydrogenase (EC 1.2.1.8), encoded by DH51_RS06050.
- H+ + 3-hydroxypyruvate + NADH <=> D-glycerate + NAD+ in the cytosol. glycerate dehydrogenase (EC 1.1.1.29), encoded by DH51_RS11290 or DH51_RS04370.
- H+ + 3-hydroxypyruvate + NADPH <=> D-glycerate + NADP+ in the cytosol. Glycerate dehydrogenase (NADP) (EC 1.1.1.79, 1.1.1.81), encoded by DH51_RS04370 or DH51_RS11290.
- L-homoserine + NAD+ <=> L-Aspartate 4-semialdehyde + H+ + NADH in the cytosol. homoserine dehydrogenase (NADH) (EC 1.1.1.3), encoded by 931448.3.1871.peg.
- L-homoserine + NADP+ <=> L-Aspartate 4-semialdehyde + H+ + NADPH in the cytosol. homoserine dehydrogenase (NADPH) (EC 1.1.1.3), encoded by 931448.3.1871.peg.
- ATP + L-homoserine => ADP + H+ + O-phosphonato-L-homoserine(2-) in the cytosol. homoserine kinase (EC 2.7.1.39), encoded by 931448.3.1873_6.peg.
- H2O + O-phosphonato-L-homoserine(2-) => phosphate + L-threonine in the cytosol. Threonine Synthase (EC 4.2.3.1), encoded by 931448.3.1872.peg.
- L-threonine => Acetaldehyde + Glycine in the cytosol. Threonine aldolase, encoded by 931448.3.1859.peg.
- Glycine + H+ + Lipoylprotein => S-Aminomethyldihydrolipoylprotein + CO2 in the cytosol. glycine-cleavage complex (EC 1.4.4.2), encoded by DH51_RS14920 or DH51_RS14925.
- S-Aminomethyldihydrolipoylprotein + 5,6,7,8-Tetrahydrofolate => Dihydrolipolprotein + 5,10-Methylenetetrahydrofolate + Ammonium in the cytosol. glycine cleavage complex (EC 2.1.2.10), encoded by DH51_RS14930 and DH51_RS11010.
- Dihydrolipolprotein + NAD+ => H+ + Lipoylprotein + NADH in the cytosol. glycine-cleavage complex (EC 1.8.1.4), encoded by (DH51_RS11010 and unknown gene) or (DH51_RS14920 and DH51_RS14925 and DH51_RS11010).
- L-serine + 5,6,7,8-Tetrahydrofolate <=> Glycine + H2O + 5,10-Methylenetetrahydrofolate in the cytosol. Glycine Hydroxymethyltransferase, Reversible (EC 2.1.2.1), encoded by 931448.3.2718.peg.
- Acetyl-CoA + Glycine => L-2-amino-3-oxobutanoic acid + CoA in the cytosol. glycine C-acetyltransferase irreversible, encoded by 931448.3.1124_4.peg.
- NAD+ + L-threonine => L-2-amino-3-oxobutanoic acid + H+ + NADH in the cytosol. L-threonine dehydrogenase (EC 1.1.1.103), encoded by 931448.3.1127.peg.
- L-threonine => 2-Oxobutanoate + Ammonium in the cytosol. L-Threonine Deaminase (EC 4.3.1.19), encoded by 931448.3.1983_2.peg or 931448.3.2666_3.peg.
- 3-Phospho-D-glycerate + NAD+ <=> 3-phosphonatooxypyruvate(3-) + H+ + NADH in the cytosol. 3-Phospho-D-glycerateNAD+ 2-oxidoreductase (EC 1.1.1.95), encoded by 931448.3.2328.peg.
- 3-phosphonatooxypyruvate(3-) + L-glutamate => 2-Oxoglutarate + O-Phospho-L-serine in the cytosol. Phosphoserine Transaminase (EC 2.6.1.52), encoded by 931448.3.2327_3.peg.
- H2O + O-Phospho-L-serine => phosphate + L-serine in the cytosol. Phosphoserine Phosphatase (L-Serine) (EC 3.1.3.3), encoded by 931448.3.2329_4.peg.